Glutathione metabolism in Enterobacter asburiae
Subsystem of 61645.240 (emmamglass/ProbioticsAndWomensHealth), a genome-scale metabolic model of Enterobacter asburiae. It holds 13 reactions and 20 genes.
The model file names no subsystems; reactions are grouped by the subsystem or pathway that their identifiers have in BiGG, VMH, KEGG or MetaCyc, so a group may be only a fragment of its pathway.
The model names genes by KEGG entries, such as enx:NI40_003675. These are probably homologs, not this organism's own genes.

1. S-adenosylmethioninamine:cadaverine 3-aminopropyltransferase (rxn12049_c), EC 2.5.1.16
   S-Adenosylmethioninamine + Cadaverine ⇌ Aminopropylcadaverine + H+ + 5-Methylthioadenosine  (cytosol)
   Genes: enx:NI40_003675

2. (5-Glutamyl)-peptide:amino-acid 5-glutamyltransferase (rxn11997_c), EC 2.3.2.2
   R-S-Glutathione + H2O ⇌ R-S-Cysteinylglycine + L-Glutamate  (cytosol)
   Genes: bph:Bphy_4543 or enx:NI40_004135 or enx:NI40_001335

3. Glutathione Gamma-Glutamylaminopeptidase (rxn33431_c), EC 2.3.2.2, 3.4.19.13
   H2O + GSH ⇌ L-Glutamate + Cys-Gly  (cytosol)
   Genes: bph:Bphy_4543 or enx:NI40_004135 or enx:NI40_001335

4. Gamma-Glutamylcysteine Synthetase (rxn27893_c), EC 6.3.2.2
   ATP + L-Glutamate + L-Cysteine → gamma-Glutamylcysteine + ADP + Phosphate + H+  (cytosol)
   Genes: enx:NI40_017275

5. Glutathione Synthase (rxn27892_c), EC 6.3.2.3
   ATP + Glycine + gamma-Glutamylcysteine → ADP + Phosphate + GSH + H+  (cytosol)
   Genes: eau:DI57_00695

6. GLUTATHIONE PEROXIDASE 6 (rxn33349_c), EC 1.11.1.9
   H2O2 + 2 GSH → 2 H2O + Oxidized glutathione  (cytosol)
   Genes: enx:NI40_010500 or eau:DI57_09715

7. Glutathione Reductase (Nadph) (rxn32133_c), EC 1.6.4.2, 1.8.1.7
   NADPH + H+ + Oxidized glutathione ⇌ NADP + 2 GSH  (cytosol)
   Genes: eau:DI57_19730

8. gamma-L-Glutamyl-L-cysteinyl-glycine:spermidine ligase (ADP-forming) (rxn01403_c), EC 6.3.1.8, 6.3.1.9
   ATP + GSH + Spermidine → Glutathionylspermidine + ADP + Phosphate + H+  (cytosol)
   Genes: orb:IPMB12_02005 or enx:NI40_018510

9. gamma-L-Glutamyl-L-cysteinyl-glycine:spermidine amidase (rxn01404_c), EC 3.5.1.-, 3.5.1.78
   H2O + Glutathionylspermidine ⇌ GSH + Spermidine  (cytosol)
   Genes: orb:IPMB12_02005 or enx:NI40_018510

10. Glutathione:L-Amino-Acid 5-Glutamyltransferase (rxn05952_c), EC 2.3.2.2
   GSH + L-Amino acid ⇌ (5-L-Glutamyl)-L-amino acid + Cys-Gly  (cytosol)
   Genes: bph:Bphy_4543 or enx:NI40_004135 or enx:NI40_001335

11. L-cysteinylglycine dipeptidase (rxn32991_c), EC 3.4.11.1, 3.4.11.2, 3.4.11.23
   Cys-Gly + H2O ⇌ Glycine + L-Cysteine  (cytosol)
   Genes: enx:NI40_004205 or nco:AAW31_09975 or hsd:SD1D_1627 or enx:NI40_016515 or eau:DI57_20905 or enx:NI40_007230 or enx:NI40_016265 or aba:Acid345_1504

12. Cytosol Aminopeptidase (rxn31689_c), EC 3.4.11.1, 3.4.11.2, 3.4.11.23
   R-S-Cysteinylglycine + H2O ⇌ R-S-Alanine + Glycine  (cytosol)
   Genes: enx:NI40_004205 or nco:AAW31_09975 or hsd:SD1D_1627 or enx:NI40_016515 or eau:DI57_20905 or enx:NI40_007230 or enx:NI40_016265 or aba:Acid345_1504

13. Isocitrate Dehydrogenase (Nadp+) (rxn33806_c), EC 1.1.1.42
   NADP + Isocitrate → NADPH + CO2 + 2-Oxoglutarate  (cytosol)
   Genes: enx:NI40_008920

Genes: enx:NI40_010500, eau:DI57_09715, enx:NI40_004205, nco:AAW31_09975, hsd:SD1D_1627, enx:NI40_016515, eau:DI57_20905, enx:NI40_007230, enx:NI40_016265, aba:Acid345_1504, enx:NI40_003675, orb:IPMB12_02005, enx:NI40_018510, bph:Bphy_4543, enx:NI40_004135, enx:NI40_001335, enx:NI40_017275, enx:NI40_008920, eau:DI57_00695, eau:DI57_19730